Cardiolipin Biosynthesis CL(15:0/i-16:0/i-18:0/i-21:0) (SMP0205323)

Organism: Homo sapiens
Category: Metabolite Pathway / Metabolic

Summary:
Cardiolipin (CL) is an important component of the inner mitochondrial membrane where it constitutes about 20% of the total lipid composition. It is essential for the optimal function of numerous enzymes that are involved in mitochondrial energy metabolism (Wikipedia). Cardiolipin biosynthesis occurs mainly in the mitochondria, but there also exists an alternative synthesis route for CDP-diacylglycerol that takes place in the endoplasmic reticulum. This second route may supplement this pathway. All membrane-localized enzymes are coloured dark green in the image. First, dihydroxyacetone phosphate (or glycerone phosphate) from glycolysis is used by the cytosolic enzyme glycerol-3-phosphate dehydrogenase [NAD(+)] to synthesize sn-glycerol 3-phosphate. Second, the mitochondrial outer membrane enzyme glycerol-3-phosphate acyltransferase esterifies an acyl-group to the sn-1 position of sn-glycerol 3-phosphate to form 1-acyl-sn-glycerol 3-phosphate (lysophosphatidic acid or LPA). Third, the enzyme 1-acyl-sn-glycerol-3-phosphate acyltransferase converts LPA into phosphatidic acid (PA or 1,2-diacyl-sn-glycerol 3-phosphate) by esterifying an acyl-group to the sn-2 position of the glycerol backbone. PA is then transferred to the inner mitochondrial membrane to continue cardiolipin synthesis. Fourth, magnesium-dependent phosphatidate cytidylyltransferase catalyzes the conversion of PA into CDP-diacylglycerol. Fifth, CDP-diacylglycerol--glycerol-3-phosphate 3-phosphatidyltransferase synthesizes phosphatidylglycerophosphate (PGP). Sixth, phosphatidylglycerophosphatase and protein-tyrosine phosphatase dephosphorylates PGP to form phosphatidylglycerol (PG). Last, cardiolipin synthase catalyzes the synthesis of cardiolipin by transferring a phosphatidyl group from a second CDP-diacylglycerol to PG. It requires a divalent metal cation cofactor.

Reactions among these elements:
1. Dihydroxyacetone phosphate + NADH => Glycerol 3-phosphate + NAD; enzyme: Glycerol-3-phosphate dehydrogenase [NAD(+)], cytoplasmic (GPD1)
2. Pentadecanoyl-CoA + Glycerol 3-phosphate => Coenzyme A + LysoPA(15:0/0:0); enzyme: Glycerol-3-phosphate acyltransferase (GPAM), glycerol-3-phosphate acyltransferase

Proteins:
Glycerol-3-phosphate dehydrogenase [NAD(+)], cytoplasmic (GPD1, P21695); 1-Acyl-sn-glycerol-3-phosphate acyltransferase epsilon (AGPAT5, Q9NUQ2); Phosphatidate cytidylyltransferase 2 (CDS2, O95674); CDP-diacylglycerol--glycerol-3-phosphate 3-phosphatidyltransferase, mitochondrial (PGS1, Q32NB8); Phosphatidylglycerophosphatase and protein-tyrosine phosphatase 1 (PTPMT1, Q8WUK0); Cardiolipin synthase (CRLS1, Q9UJA2); Glycerol-3-phosphate acyltransferase

Genes in the diagram:
GPAM

Metabolites:
Coenzyme A; Cytidine monophosphate; Cytidine triphosphate; Dihydroxyacetone phosphate; Glycerol 3-phosphate; Hydrogen Ion; Isohexadecanoyl-CoA; LysoPA(15:0/0:0); NAD; NADH; Pentadecanoyl-CoA; PG(16:0/16:0); Phosphate; Pyrophosphate; Water

References:
PMID 16678169, PMID 21173190, PMID 22409430, PMID 16460752, PMID 24549054, PMID 7772607, PMID 14702039, PMID 17974005